Nucleotide Metabolism in an organism or community that the file does not name
Subsystem of SRR9219895.asm1 (Gibbons-Lab/2021_microbiome_course_data), a genome-scale metabolic model of an organism or community that the file does not name. It holds 50 reactions and 21 genes.
The model file names no subsystems; reactions are grouped by the subsystem or pathway that their identifiers have in BiGG, VMH, KEGG or MetaCyc, so a group may be only a fragment of its pathway.

reaction | equation | compartment | EC | gene rule | PMID
Adenylate kinase (Inorganic triphosphate) | AMP + Inorganic triphosphate <-> ADP + Diphosphate | cytosol | 2.7.4.3 | k141_95_23 | -
Adenylate kinase (Inorganic triphosphate) | AMP + Inorganic triphosphate <-> ADP + Diphosphate | cytosol | - | k141_95_23 | -
ADPribose diphosphatase | ADPribose + H2O -> AMP + Alpha-D-Ribose 5-phosphate + 2 H+ | cytosol | - | k141_154_32 | -
NCAIR synthetase and NCAIR mutase | 5-amino-1-(5-phospho-D-ribosyl)imidazole + ATP + Bicarbonate -> 5-amino-1-(5-phospho-D-ribosyl)imidazole-4-carboxylate + ADP + H+ + Phosphate | cytosol | - | k141_190_73 and k141_190_74 | -
ATP pyridoxal 5'-phosphotransferase | ATP + Pyridoxamine -> ADP + Pyridoxamine 5'-phosphate + H+ | cytosol | - | k141_33_137 | -
Carbamate kinase | ATP + CO2 + Ammonium -> ADP + Carbamoyl phosphate + 2 H+ | cytosol | - | k141_98_35 | -
Aspartate carbamoyltransferase | L-Aspartate + Carbamoyl phosphate -> N-Carbamoyl-L-aspartate + H+ + Phosphate | cytosol | - | k141_197_23 | -
DTTP cytidine 5'-phosphotransferase | Cytidine + DTTP <-> CMP + DTDP + H+ | cytosol | - | k141_69_48 | -
NAD kinase dTTP | DTTP + NAD+ <-> DTDP + NADP+ + H+ | cytosol | - | k141_171_39 | -
CMP deaminase | CMP + H2O + H+ -> Ammonium + UMP | cytosol | 3.5.4.12 | k141_190_34 | -
CTP synthase  NH3 | ATP + Ammonium + UTP -> ADP + CTP + 2 H+ + Phosphate | cytosol | 6.3.4.2 | k141_83_9 | -
Cytidine kinase (ATP) | ATP + Cytidine -> ADP + CMP + H+ | cytosol | - | k141_69_48 | -
Cytidine kinase (GTP) | Cytidine + GTP -> CMP + GDP + H+ | cytosol | - | k141_69_48 | -
Cytidylate kinase (dCMP,dGTP) | Cytidine + DGTP <-> CMP + DGDP + H+ | cytosol | - | k141_69_48 | -
DATP cytidine 5'-phosphotransferase | Cytidine + DATP -> CMP + DADP + H+ | cytosol | - | k141_69_48 | -
Deoxyadenosine kinase | ATP + Deoxyadenosine -> ADP + DAMP + H+ | cytosol | - | k141_130_5 | -
DATP uridine 5'-phosphotransferase | DATP + Uridine -> DADP + UMP + H+ | cytosol | - | k141_69_48 | -
DCTP cytidine 5'-phosphotransferase | Cytidine + DCTP -> CMP + DCDP + H+ | cytosol | - | k141_69_48 | -
ATP deoxyguanosine 5'-phosphotransferase | ATP + Deoxyguanosine -> ADP + DGMP + H+ | cytosol | - | k141_130_5 | -
DGTP uridine 5'-phosphotransferase | DGTP + Uridine -> DGDP + UMP + H+ | cytosol | - | k141_69_48 | -
Dihydoorotic acid dehydrogenase NAD | (S)-Dihydroorotate + NAD+ -> H+ + NADH + Orotate | cytosol | - | k141_197_27 and k141_197_28 | -
Deoxyribokinase | ATP + Deoxyribose -> 2-Deoxy-D-ribose 5-phosphate + ADP + H+ | cytosol | - | k141_184_17 | -
DTTP uridine 5'-phosphotransferase | DTTP + Uridine -> DTDP + UMP + H+ | cytosol | - | k141_69_48 | -
DUTP cytidine 5'-phosphotransferase | Cytidine + DUTP -> CMP + DUDP + H+ | cytosol | - | k141_69_48 | -
Deoxyuridine phosphorylase | Deoxyuridine + Phosphate <-> 2-Deoxy-D-ribose 1-phosphate + Uracil | cytosol | - | k141_193_14 or k141_193_23 | -
Purine-nucleoside phosphorylase (Deoxyadenosine) | Deoxyadenosine + Phosphate <-> 2-Deoxy-D-ribose 1-phosphate + Adenine | cytosol | - | k141_193_14 | -
Purine-nucleoside phosphorylase (Deoxyguanosine) | Deoxyguanosine + Phosphate <-> 2-Deoxy-D-ribose 1-phosphate + Guanine | cytosol | - | k141_193_14 | -
Purine-nucleoside phosphorylase (Deoxyinosine) | Deoxyinosine + Phosphate <-> 2-Deoxy-D-ribose 1-phosphate + Hypoxanthine | cytosol | - | k141_193_14 | -
Purine-nucleoside phosphorylase (Inosine) | Inosine + Phosphate <-> Hypoxanthine + Alpha-D-Ribose 1-phosphate | cytosol | - | k141_193_14 | -
Purine-nucleoside phosphorylase (Adenosine) | Adenosine + Phosphate <-> Adenine + Alpha-D-Ribose 1-phosphate | cytosol | - | k141_193_14 | -
Purine-nucleoside phosphorylase (Xanthosine) | Phosphate + Xanthosine <-> Alpha-D-Ribose 1-phosphate + Xanthine | cytosol | - | k141_193_14 | -
Pyrimidine-nucleoside phosphorylase (cytosine) | Cytidine + Phosphate <-> Cytosine + Alpha-D-Ribose 1-phosphate | cytosol | - | k141_193_23 | -
DUTP uridine 5'-phosphotransferase | DUTP + Uridine -> DUDP + UMP + H+ | cytosol | - | k141_69_48 | -
Glutamyl-tRNA synthetase | ATP + L-Glutamate + TRNA (Glu) -> AMP + L-Glutamyl-tRNA(Glu) + Diphosphate | cytosol | - | k141_90_6 | -
5-Methylcytosine aminohydrolase | 5-Methylcytosine + H2O + H+ -> Ammonium + Thymine | cytosol | 3.5.4.1 | k141_131_44 | -
Nucleoside triphosphate pyrophosphorylase (ditp) | DITP(4-) + H2O -> DIMP C10H12N4O7P + Diphosphate + H+ | cytosol | - | k141_86_24 | -
Nucleoside triphosphate pyrophosphorylase (xtp) | H2O + XTP -> Diphosphate + Xanthosine 5'-phosphate + H+ | cytosol | - | k141_86_24 | -
Nucleoside triphosphate pyrophosphorylase (dgtp) | DGTP + H2O -> DGMP + Diphosphate + H+ | cytosol | - | k141_86_24 | -
Nucleoside triphosphate pyrophosphorylase (gtp) | GTP + H2O -> GMP + Diphosphate + H+ | cytosol | - | k141_86_24 | -
Nucleoside triphosphate pyrophosphorylase (utp) | H2O + UTP -> Diphosphate + UMP + H+ | cytosol | - | k141_86_24 | -
Nucleoside triphosphate pyrophosphorylase (itp) | H2O + ITP -> IMP + Diphosphate + H+ | cytosol | - | k141_86_24 | -
Purine-nucleoside phosphorylase (Guanosine) | Guanosine + Phosphate -> Guanine + Alpha-D-Ribose 1-phosphate | cytosol | - | k141_193_14 | -
Pyrimidine-nucleoside phosphorylase (uracil) | Phosphate + Uridine -> Alpha-D-Ribose 1-phosphate + Uracil | cytosol | - | k141_193_23 | -
UTP cytidine 5'-phosphotransferase | Cytidine + UTP -> CMP + UDP + H+ | cytosol | - | k141_69_48 | -
DCTP uridine 5'-phosphotransferase | DCTP + Uridine -> DCDP + UMP + H+ | cytosol | - | k141_69_48 | -
UTP uridine 5'-phosphotransferase | Uridine + UTP -> UDP + UMP + H+ | cytosol | - | k141_69_48 | -
Uridine kinase (ATP:Uridine) | ATP + Uridine -> ADP + UMP + H+ | cytosol | - | k141_69_48 | -
Uridine kinase (GTP:Uridine) | GTP + Uridine -> GDP + UMP + H+ | cytosol | - | k141_69_48 | -
Uridine kinase (ITP:Uridine) | ITP + Uridine -> IDP + UMP + H+ | cytosol | - | k141_69_48 | -
ITP cytidine 5'-phosphotransferase | Cytidine + ITP -> CMP + IDP + H+ | cytosol | - | k141_33_78 | -

Genes: k141_95_23, k141_154_32, k141_190_73, k141_190_74, k141_197_23, k141_33_137, k141_98_35, k141_69_48, k141_190_34, k141_83_9, k141_130_5, k141_197_27, k141_197_28, k141_184_17, k141_193_14, k141_193_23, k141_90_6, k141_131_44, k141_171_39, k141_86_24, k141_33_78